sucrose synthesis, gluconeogenesis, glycolysis in Arabidopsis thaliana
Subsystem of Arnold2014_WT_Cntl_Loopless_Cyclic (HAHerrmann/FluxSamplingCol0Fum2), a genome-scale metabolic model of Arabidopsis thaliana. It holds 3 reactions and 10 genes.

1. TP isomerase (TPI_c), EC 5.3.1.1
   Glyceraldehyde 3-phosphate → Dihydroxyacetone phosphate  (cytosol)
   Genes: 2*(TPI or TIM) Closed in the default model.

2. FBP aldolase (FBPA_c), EC 4.1.2.13
   Glyceraldehyde 3-phosphate + Dihydroxyacetone phosphate → Fructose 1,6-bisphosphate  (cytosol)
   Genes: 4*(FBA7 or FBA5 or FBA8 or FBA6 or FBA4) Closed in the default model.

3. FBPase_c, EC 3.1.3.11
   H2O, water + Fructose 1,6-bisphosphate → Orthophosphate + Fructose 6-phosphate  (cytosol)
   Genes: 4*(FBP) Closed in the default model.